A KEGG organism pathway
Organism: Metallumcola ferriviriculae (Prokaryotes > Bacteria > Clostridia > Metallumcola)
Genes are placed on KEGG's reference pathway by orthology. The organism may not use every step.
Only part of this genome's gene assignments is listed here. (part 4 of 4)

[Further reactions]
Ubiquinone + NADH + H+ => Ubiquinol + NAD+. Ubiquinone + NADH + H+ + 4 H+ <=> Ubiquinol + NAD+ + 4 H+ (R11945, EC 7.1.1.2). Catalysed by NADH-quinone oxidoreductase subunit A: ndhC (MFMK1_002048); NADH-quinone oxidoreductase subunit D: MFMK1_002051; NADH-quinone oxidoreductase subunit E: nuoE (MFMK1_001968), nuoE (MFMK1_003388); NADH-quinone oxidoreductase subunit H: nuoH (MFMK1_002052); NADH-quinone oxidoreductase subunit K: nuoK (MFMK1_002055); NADH-quinone oxidoreductase subunit L: nuoL (MFMK1_002056); NADH-quinone oxidoreductase subunit N: MFMK1_002058.
D-Ribose 5-phosphate + D-Glyceraldehyde 3-phosphate + L-Glutamine <=> Pyridoxal phosphate. D-Ribose 5-phosphate + D-Glyceraldehyde 3-phosphate + L-Glutamine <=> Pyridoxal phosphate + L-Glutamate + 3 H2O + Orthophosphate (R10089, EC 4.3.3.6). Catalysed by pyridoxal 5'-phosphate synthase pdxS subunit: pdxS (MFMK1_000318); pyridoxal 5'-phosphate synthase pdxT subunit: pdxT (MFMK1_000317).
2-Oxoadipate <=> Glutaryl-CoA. 2-Oxoadipate + CoA + NAD+ <=> Glutaryl-CoA + CO2 + NADH + H+ (R01933, EC 1.2.1.-). Catalysed by dihydrolipoyl dehydrogenase: lpdA.
Malonyl-[acyl-carrier protein] + Hexadecanoyl-[acp] <=> 3-Oxostearoyl-[acp]. Hexadecanoyl-[acp] + Malonyl-[acyl-carrier protein] <=> 3-Oxostearoyl-[acp] + Acyl-carrier protein + CO2 (R07762, EC 2.3.1.179). Catalysed by 3-oxoacyl-[acyl-carrier-protein] synthase II: fabF.
(3R)-3-Hydroxyoctadecanoyl-[acyl-carrier protein] <=> (2E)-Octadecenoyl-[acp]. (3R)-3-Hydroxyoctadecanoyl-[acyl-carrier protein] <=> (2E)-Octadecenoyl-[acp] + H2O (R07764, EC 2.3.1.-, 4.2.1.-). Catalysed by 3-hydroxyacyl-[acyl-carrier-protein] dehydratase: fabZ.
CoA <=> Acyl-carrier protein. CoA + Apo-[acyl-carrier protein] <=> Adenosine 3',5'-bisphosphate + Acyl-carrier protein (R01625, EC 2.7.8.7). Catalysed by holo-[acyl-carrier protein] synthase: acpS (MFMK1_003404).
Acetoacetyl-CoA <=> (S)-3-Hydroxybutanoyl-CoA. (S)-3-Hydroxybutanoyl-CoA + NADP+ <=> Acetoacetyl-CoA + NADPH + H+ (R01976, EC 1.1.1.157). Catalysed by 3-hydroxybutyryl-CoA dehydrogenase: MFMK1_002128.
3-Oxopropanoate <=> beta-Alanine. beta-Alanine + 2-Oxoglutarate <=> 3-Oxopropanoate + L-Glutamate (R00908, EC 2.6.1.19). Catalysed by 4-aminobutyrate aminotransferase / (S)-3-amino-2-methylpropionate transaminase / 5-aminovalerate transaminase: gabT.
Propanoyl-CoA <=> 2-Methylacetoacetyl-CoA. Propanoyl-CoA + Acetyl-CoA <=> CoA + 2-Methylacetoacetyl-CoA (R00927, EC 2.3.1.16). Catalysed by acetyl-CoA acyltransferase: MFMK1_001231.
L-Glutamate <=> L-Glutamine. L-Glutamine + H2O <=> L-Glutamate + Ammonia (R00256, EC 3.5.1.2, 6.3.5.5). Catalysed by carbamoyl-phosphate synthase large subunit: carB; carbamoyl-phosphate synthase small subunit: carA; phosphoribosylformylglycinamidine synthase subunit PurQ / glutaminase: purQ.
2-Oxoglutaramate <=> 2-Oxoglutarate. 2-Oxoglutaramate + H2O <=> 2-Oxoglutarate + Ammonia (R00269, EC 3.5.1.3). Catalysed by omega-amidase: MFMK1_001684.
L-Glutamate <=> D-Glutamate (R00260, EC 5.1.1.3). Catalysed by glutamate racemase: murI (MFMK1_001006).
2-Oxoglutarate <=> L-Glutamate. 2 L-Glutamate + NADP+ <=> L-Glutamine + 2-Oxoglutarate + NADPH + H+ (R00114, EC 1.4.1.13). Catalysed by glutamate synthase (NADPH) small chain: gltA.
Glyoxylate <=> Glycolate. Glycolate + Acceptor <=> Glyoxylate + Reduced acceptor (R00476, EC 1.1.99.14). Catalysed by glycolate dehydrogenase FAD-linked subunit: MFMK1_000871, MFMK1_001391.
Glycine <=> L-Threonine. L-Threonine <=> Glycine + Acetaldehyde (R00751, EC 4.1.2.48). Catalysed by threonine aldolase: ltaE (MFMK1_003040).
Ammonia <=> Hydroxylamine. Ammonia + NAD+ + H2O <=> Hydroxylamine + NADH + H+ (R00143, EC 1.7.99.1). Catalysed by hydroxylamine reductase: hcp (MFMK1_001456).
Acetate <=> Acetyl adenylate. ATP + Acetate <=> Diphosphate + Acetyl adenylate (R00316, EC 6.2.1.1). Catalysed by acetyl-CoA synthetase: MFMK1_002098.
Acetyl adenylate <=> Acetyl-CoA. Acetyl adenylate + CoA <=> AMP + Acetyl-CoA (R00236, EC 6.2.1.1). Catalysed by acetyl-CoA synthetase: MFMK1_002098.
(S)-Lactate <=> (R)-Lactate (R01450, EC 5.1.2.1). Catalysed by lactate racemase: larA (MFMK1_000872), larA (MFMK1_001987).
D-Cysteine <=> Pyruvate. D-Cysteine + H2O <=> Hydrogen sulfide + Ammonia + Pyruvate (R01874, EC 4.4.1.15). Catalysed by D-cysteine desulfhydrase: MFMK1_002770.
Phosphoenolpyruvate <=> Pyruvate. Nucleoside triphosphate + Pyruvate <=> NDP + Phosphoenolpyruvate (R02320, EC 2.7.1.40). Catalysed by pyruvate kinase: pyk.
L-Threonine O-3-phosphate <=> D-1-Aminopropan-2-ol O-phosphate. L-Threonine O-3-phosphate <=> D-1-Aminopropan-2-ol O-phosphate + CO2 (R06530, EC 4.1.1.81). Catalysed by threonine-phosphate decarboxylase: cobD (MFMK1_001622).
2-Oxoglutarate <=> Succinyl-CoA. 2-Oxoglutarate + CoA + NAD+ <=> Succinyl-CoA + CO2 + NADH + H+ (R08549, EC 1.2.1.105). Catalysed by dihydrolipoyl dehydrogenase: lpdA.
D-Glutamate <=> D-Glutamine. D-Glutamine + H2O <=> D-Glutamate + Ammonia (R01579, EC 3.5.1.2). Catalysed by phosphoribosylformylglycinamidine synthase subunit PurQ / glutaminase: purQ.
5'-Methylthioadenosine <=> 5'-S-Methyl-5'-thioinosine. 5'-Methylthioadenosine + H2O <=> 5'-S-Methyl-5'-thioinosine + Ammonia (R09660, EC 3.5.4.31). Catalysed by 5-methylthioadenosine/S-adenosylhomocysteine deaminase: MFMK1_002036.
5'-S-Methyl-5'-thioinosine <=> S-Methyl-5-thio-D-ribose 1-phosphate. 5'-S-Methyl-5'-thioinosine + Orthophosphate <=> Hypoxanthine + S-Methyl-5-thio-D-ribose 1-phosphate (R09668, EC 2.4.2.44). Catalysed by 5'-methylthioinosine phosphorylase: mtnP (MFMK1_002034).
(S)-Methylmalonate semialdehyde <=> L-3-Aminoisobutanoate. L-3-Aminoisobutanoate + 2-Oxoglutarate <=> (S)-Methylmalonate semialdehyde + L-Glutamate (R04188, EC 2.6.1.22). Catalysed by 4-aminobutyrate aminotransferase / (S)-3-amino-2-methylpropionate transaminase / 5-aminovalerate transaminase: gabT.
Itaconate <=> Itaconyl-CoA. ATP + Itaconate + CoA <=> ADP + Orthophosphate + Itaconyl-CoA (R02404, EC 6.2.1.5). Catalysed by succinyl-CoA synthetase alpha subunit: sucD.
GDP <=> GTP. GTP + Pyruvate <=> GDP + Phosphoenolpyruvate (R00430, EC 2.7.1.40). Catalysed by pyruvate kinase: pyk.
Guanine <=> GMP. GMP + Diphosphate <=> Guanine + 5-Phospho-alpha-D-ribose 1-diphosphate (R01229, EC 2.4.2.8). Catalysed by hypoxanthine phosphoribosyltransferase: hpt (MFMK1_003361).
Xanthine <=> Xanthosine 5'-phosphate. Xanthosine 5'-phosphate + Diphosphate <=> Xanthine + 5-Phospho-alpha-D-ribose 1-diphosphate (R02142, EC 2.4.2.8). Catalysed by hypoxanthine phosphoribosyltransferase: hpt.
Xanthosine 5'-phosphate <=> Xanthosine. Xanthosine 5'-phosphate + H2O <=> Xanthosine + Orthophosphate (R02719, EC 3.1.3.5). Catalysed by 5'/3'-nucleotidase: surE.
Deoxyguanosine <=> dGMP. dGMP + H2O <=> Deoxyguanosine + Orthophosphate (R01968, EC 3.1.3.5). Catalysed by 5'/3'-nucleotidase: surE.
GTP <=> dGTP. GTP + Formate <=> dGTP + CO2 + H2O (R11633, EC 1.1.98.6). Catalysed by ribonucleoside-triphosphate reductase (formate): nrdD (MFMK1_001836).
Tetrahydrofolate <=> 10-Formyltetrahydrofolate. L-Methionyl-tRNA + 10-Formyltetrahydrofolate <=> Tetrahydrofolate + N-Formylmethionyl-tRNA (R03940, EC 2.1.2.9). Catalysed by methionyl-tRNA formyltransferase: fmt (MFMK1_001995).
Tetrahydrofolate <=> 5,10-Methenyltetrahydrofolate. 5'-Phosphoribosylglycinamide + 5,10-Methenyltetrahydrofolate + H2O <=> 5'-Phosphoribosyl-N-formylglycinamide + Tetrahydrofolate (R04326, EC 2.1.2.2). Catalysed by phosphoribosylglycinamide formyltransferase 1: purN.
Adenosine <=> Adenine. Adenosine + Orthophosphate <=> Adenine + alpha-D-Ribose 1-phosphate (R01561, EC 2.4.2.1). Catalysed by purine-nucleoside/S-methyl-5'-thioadenosine phosphorylase / adenosine deaminase: pgeF.
dATP <=> dADP. dATP + Pyruvate <=> dADP + Phosphoenolpyruvate (R01138, EC 2.7.1.40). Catalysed by pyruvate kinase: pyk.
dAMP <=> Deoxyadenosine. dAMP + H2O <=> Deoxyadenosine + Orthophosphate (R02088, EC 3.1.3.5). Catalysed by 5'/3'-nucleotidase: surE.
ATP <=> dATP. ATP + Formate <=> dATP + CO2 + H2O (R11634, EC 1.1.98.6). Catalysed by ribonucleoside-triphosphate reductase (formate): nrdD.
IMP <=> Hypoxanthine. IMP + Diphosphate <=> Hypoxanthine + 5-Phospho-alpha-D-ribose 1-diphosphate (R01132, EC 2.4.2.8). Catalysed by hypoxanthine phosphoribosyltransferase: hpt.
Dimethylallyl diphosphate <=> tRNA containing 6-isopentenyladenosine. Dimethylallyl diphosphate + tRNA adenine <=> Diphosphate + tRNA containing 6-isopentenyladenosine (R01122, EC 2.5.1.75). Catalysed by tRNA dimethylallyltransferase: miaA (MFMK1_002193).
3-Methyl-2-oxobutanoic acid <=> L-Valine. L-Valine + H2O + NAD+ <=> 3-Methyl-2-oxobutanoic acid + Ammonia + NADH + H+ (R01434, EC 1.4.1.9). Catalysed by leucine dehydrogenase: MFMK1_001174.
(S)-3-Methyl-2-oxopentanoic acid <=> L-Isoleucine. L-Isoleucine + NAD+ + H2O <=> (S)-3-Methyl-2-oxopentanoic acid + Ammonia + NADH + H+ (R02196, EC 1.4.1.9). Catalysed by leucine dehydrogenase: MFMK1_001174.
CMP <=> Cytidine. CMP + H2O <=> Cytidine + Orthophosphate (R00511, EC 3.1.3.5). Catalysed by 5'/3'-nucleotidase: surE.
Cytidine <=> Uridine. Cytidine + H2O <=> Uridine + Ammonia (R01878, EC 3.5.4.5). Catalysed by cytidine deaminase: MFMK1_001089.
CDP <=> CMP. ATP + CMP <=> ADP + CDP (R00512, EC 2.7.4.25). Catalysed by CMP/dCMP kinase: cmk (MFMK1_002813).
dUDP <=> dUMP. ATP + dUMP <=> ADP + dUDP (R02098, EC 2.7.4.9). Catalysed by dTMP kinase: tmk.
dUTP <=> UTP. UTP + Formate <=> dUTP + CO2 + H2O (R11635, EC 1.1.98.6). Catalysed by ribonucleoside-triphosphate reductase (formate): nrdD.
CTP <=> dCTP. CTP + Formate <=> dCTP + CO2 + H2O (R11636, EC 1.1.98.6). Catalysed by ribonucleoside-triphosphate reductase (formate): nrdD.
L-Lysine <=> (3S)-3,6-Diaminohexanoate (R00461, EC 5.4.3.2). Catalysed by lysine 2,3-aminomutase: ablA (MFMK1_002312), MFMK1_003526.
(3S)-3,6-Diaminohexanoate <=> (3S,5S)-3,5-Diaminohexanoate (R03275, EC 5.4.3.3). Catalysed by beta-lysine 5,6-aminomutase alpha subunit: MFMK1_003163.
(S)-5-Amino-3-oxohexanoic acid <=> L-3-Aminobutyryl-CoA. (S)-5-Amino-3-oxohexanoic acid + Acetyl-CoA <=> L-3-Aminobutyryl-CoA + Acetoacetate (R10564, EC 2.3.1.247). Catalysed by 3-keto-5-aminohexanoate cleavage enzyme: MFMK1_002471.
D-Lysine <=> (2R,5S)-2,5-Diaminohexanoate (R02852, EC 5.4.3.3). Catalysed by beta-lysine 5,6-aminomutase alpha subunit: MFMK1_003163.
Uroporphyrinogen I <=> Coproporphyrinogen I. Uroporphyrinogen I <=> Coproporphyrinogen I + 4 CO2 (R04972, EC 4.1.1.37). Catalysed by uroporphyrinogen decarboxylase: MFMK1_000403, hemE.
Hydroxyproline <=> L-1-Pyrroline-3-hydroxy-5-carboxylate. Hydroxyproline + NAD+ <=> L-1-Pyrroline-3-hydroxy-5-carboxylate + NADH + H+ (R03291, EC 1.5.1.2). Catalysed by pyrroline-5-carboxylate reductase: proC.
Hydroxyproline <=> L-1-Pyrroline-3-hydroxy-5-carboxylate. Hydroxyproline + NADP+ <=> L-1-Pyrroline-3-hydroxy-5-carboxylate + NADPH + H+ (R03293, EC 1.5.1.2). Catalysed by pyrroline-5-carboxylate reductase: proC.
alpha-D-Ribose 1-phosphate <=> D-Ribose 5-phosphate (R01057, EC 5.4.2.2). Catalysed by phosphomannomutase / phosphoglucomutase: MFMK1_002604.
UMP <=> Uridine. UMP + H2O <=> Uridine + Orthophosphate (R00963, EC 3.1.3.5). Catalysed by 5'/3'-nucleotidase: surE.
UMP <=> Uracil. UMP + Diphosphate <=> Uracil + 5-Phospho-alpha-D-ribose 1-diphosphate (R00966, EC 2.4.2.9). Catalysed by uracil phosphoribosyltransferase: upp (MFMK1_000614); pyrimidine operon attenuation protein / uracil phosphoribosyltransferase: pyrR (MFMK1_001881).
Thiamin diphosphate <=> Thiamin monophosphate. Thiamin diphosphate + H2O <=> Thiamin monophosphate + Orthophosphate (R00615, EC 3.6.1.-). Catalysed by ribosome biogenesis GTPase / thiamine phosphate phosphatase: rsgA.
meso-2,6-Diaminoheptanedioate <=> UDP-N-acetylmuramoyl-L-alanyl-gamma-D-glutamyl-meso-2,6-diaminopimelate. ATP + UDP-N-acetylmuramoyl-L-alanyl-D-glutamate + meso-2,6-Diaminoheptanedioate <=> ADP + Orthophosphate + UDP-N-acetylmuramoyl-L-alanyl-gamma-D-glutamyl-meso-2,6-diaminopimelate (R02788, EC 6.3.2.13). Catalysed by UDP-N-acetylmuramoyl-L-alanyl-D-glutamate--2,6-diaminopimelate ligase: MFMK1_001815.
UDP-N-acetylmuramoyl-L-alanyl-gamma-D-glutamyl-meso-2,6-diaminopimelate <=> UDP-N-acetylmuramoyl-L-alanyl-D-glutamyl-6-carboxy-L-lysyl-D-alanyl-D-alanine. ATP + UDP-N-acetylmuramoyl-L-alanyl-gamma-D-glutamyl-meso-2,6-diaminopimelate + D-Alanyl-D-alanine <=> ADP + Orthophosphate + UDP-N-acetylmuramoyl-L-alanyl-D-glutamyl-6-carboxy-L-lysyl-D-alanyl-D-alanine (R04617, EC 6.3.2.10). Catalysed by UDP-N-acetylmuramoyl-tripeptide--D-alanyl-D-alanine ligase: MFMK1_001816.
UDP-N-acetylmuramoyl-L-alanyl-D-glutamyl-6-carboxy-L-lysyl-D-alanyl-D-alanine <=> Undecaprenyl-diphospho-N-acetylmuramoyl-L-alanyl-D-glutamyl-meso-2,6-diaminopimeloyl-D-alanyl-D-alanine. UDP-N-acetylmuramoyl-L-alanyl-D-glutamyl-6-carboxy-L-lysyl-D-alanyl-D-alanine + di-trans,poly-cis-Undecaprenyl phosphate <=> UMP + Undecaprenyl-diphospho-N-acetylmuramoyl-L-alanyl-D-glutamyl-meso-2,6-diaminopimeloyl-D-alanyl-D-alanine (R05630, EC 2.7.8.13). Catalysed by phospho-N-acetylmuramoyl-pentapeptide-transferase: mraY (MFMK1_001817).
Undecaprenyl-diphospho-N-acetylmuramoyl-L-alanyl-D-glutamyl-meso-2,6-diaminopimeloyl-D-alanyl-D-alanine <=> Undecaprenyl-diphospho-N-acetylmuramoyl-(N-acetylglucosamine)-L-alanyl-D-glutamyl-meso-2,6-diaminopimeloyl-D-alanyl-D-alanine. Undecaprenyl-diphospho-N-acetylmuramoyl-L-alanyl-D-glutamyl-meso-2,6-diaminopimeloyl-D-alanyl-D-alanine + UDP-N-acetyl-alpha-D-glucosamine <=> Undecaprenyl-diphospho-N-acetylmuramoyl-(N-acetylglucosamine)-L-alanyl-D-glutamyl-meso-2,6-diaminopimeloyl-D-alanyl-D-alanine + UDP (R05032, EC 2.4.1.227). Catalysed by UDP-N-acetylglucosamine--N-acetylmuramyl-(pentapeptide) pyrophosphoryl-undecaprenol N-acetylglucosamine transferase: murG (MFMK1_001820).
Phenylacetyl-CoA <=> Phenylacetic acid. Phenylacetyl-CoA + H2O <=> Phenylacetic acid + CoA (R09840, EC 3.1.2.-). Catalysed by acyl-CoA thioesterase: paaI (MFMK1_000996).
Nicotinate D-ribonucleotide <=> Deamino-NAD+. Deamino-NAD+ + H2O <=> AMP + Nicotinate D-ribonucleotide (R03004, EC 3.6.1.22). Catalysed by NAD+ diphosphatase: nudC (MFMK1_001334).
Nicotinate D-ribonucleotide <=> Nicotinate D-ribonucleoside. Nicotinate D-ribonucleotide + H2O <=> Nicotinate D-ribonucleoside + Orthophosphate (R03346, EC 3.1.3.5). Catalysed by 5'/3'-nucleotidase: surE.
dGDP <=> dGTP. dGTP + Pyruvate <=> dGDP + Phosphoenolpyruvate (R01858, EC 2.7.1.40). Catalysed by pyruvate kinase: pyk.
dGDP <=> dGMP. ATP + dGMP <=> ADP + dGDP (R02090, EC 2.7.4.8). Catalysed by guanylate kinase: gmk.
dCDP <=> dCMP. ATP + dCMP <=> ADP + dCDP (R01665, EC 2.7.4.25). Catalysed by CMP/dCMP kinase: cmk.
4-Methyl-2-oxopentanoate <=> L-Leucine. L-Leucine + H2O + NAD+ <=> 4-Methyl-2-oxopentanoate + Ammonia + NADH + H+ (R01088, EC 1.4.1.9). Catalysed by leucine dehydrogenase: MFMK1_001174.
L-Alanine <=> D-Alanine (R00401, EC 5.1.1.1). Catalysed by alanine racemase: alr (MFMK1_000586), alr (MFMK1_003401).
Formate <=> CO2. Formate + NAD+ <=> H+ + CO2 + NADH (R00519, EC 1.17.1.9). Catalysed by formate dehydrogenase subunit gamma: MFMK1_002258.
Formate <=> CO2. Formate + Coenzyme F420 <=> CO2 + Reduced coenzyme F420 (R10797, EC 1.17.98.3). Catalysed by formate dehydrogenase (coenzyme F420) alpha subunit: fdhF.
Indole <=> L-Tryptophan. L-Serine + Indole <=> L-Tryptophan + H2O (R00674, EC 4.2.1.20). Catalysed by tryptophan synthase alpha chain: trpA; tryptophan synthase beta chain: trpB.
O-Phospho-L-serine <=> L-Cysteine. O-Phospho-L-serine + Hydrogen sulfide <=> L-Cysteine + Orthophosphate (R07274, EC 2.5.1.47). Catalysed by cysteine synthase: cysK.
Thymidine <=> dTMP. dTMP + H2O <=> Thymidine + Orthophosphate (R01569, EC 3.1.3.5). Catalysed by 5'/3'-nucleotidase: surE.
3-Oxopimeloyl-CoA <=> Glutaryl-CoA. 3-Oxopimeloyl-CoA + CoA <=> Glutaryl-CoA + Acetyl-CoA (R05586, EC 2.3.1.16). Catalysed by acetyl-CoA acyltransferase: MFMK1_001231.
S-Adenosyl-L-homocysteine <=> S-Inosyl-L-homocysteine. S-Adenosyl-L-homocysteine + H2O <=> S-Inosyl-L-homocysteine + Ammonia (R00193, EC 3.5.4.28). Catalysed by 5-methylthioadenosine/S-adenosylhomocysteine deaminase: MFMK1_002036.
Cyclohexane-1-carboxylate <=> Cyclohexane-1-carbonyl-CoA. Succinyl-CoA + Cyclohexane-1-carboxylate <=> Succinate + Cyclohexane-1-carbonyl-CoA (R13299, EC 2.3.1.315). Catalysed by succinyl-CoA:cyclohexane-1-carboxylate CoA transferase: MFMK1_001871.
Propanoate <=> Propanoyl-CoA. ATP + Propanoate + CoA <=> AMP + Diphosphate + Propanoyl-CoA (R00925, EC 6.2.1.1, 6.2.1.17). Catalysed by acetyl-CoA synthetase: MFMK1_002098; propionyl-CoA synthetase: prpE (MFMK1_000163).
D-Tagatose 6-phosphate <=> D-Tagatose 1,6-bisphosphate. D-Tagatose 6-phosphate + ATP <=> D-Tagatose 1,6-bisphosphate + ADP (R03236, EC 2.7.1.11). Catalysed by 6-phosphofructokinase 1: pfkA.
D-Tagatose 6-phosphate <=> D-Tagatose 1,6-bisphosphate. CTP + D-Tagatose 6-phosphate <=> CDP + D-Tagatose 1,6-bisphosphate (R03237, EC 2.7.1.11). Catalysed by 6-phosphofructokinase 1: pfkA.
D-Tagatose 6-phosphate <=> D-Tagatose 1,6-bisphosphate. UTP + D-Tagatose 6-phosphate <=> UDP + D-Tagatose 1,6-bisphosphate (R03238, EC 2.7.1.11). Catalysed by 6-phosphofructokinase 1: pfkA.
D-Tagatose 6-phosphate <=> D-Tagatose 1,6-bisphosphate. ITP + D-Tagatose 6-phosphate <=> IDP + D-Tagatose 1,6-bisphosphate (R03239, EC 2.7.1.11). Catalysed by 6-phosphofructokinase 1: pfkA.
sn-Glycerol 3-phosphate <=> Glycerol. ATP + Glycerol <=> ADP + sn-Glycerol 3-phosphate (R00847, EC 2.7.1.30). Catalysed by glycerol kinase: glpK (MFMK1_001351), glpK (MFMK1_002806).
sn-Glycerol 3-phosphate <=> 1-Acyl-sn-glycerol 3-phosphate. Acyl phosphate + sn-Glycerol 3-phosphate <=> 1-Acyl-sn-glycerol 3-phosphate + Orthophosphate (R12241, EC 2.3.1.275). Catalysed by acyl phosphate:glycerol-3-phosphate acyltransferase: plsY (MFMK1_002797).
CDP-diacylglycerol <=> Phosphatidylglycerophosphate. CDP-diacylglycerol + sn-Glycerol 3-phosphate <=> CMP + Phosphatidylglycerophosphate (R01801, EC 2.7.8.5). Catalysed by CDP-diacylglycerol---glycerol-3-phosphate 3-phosphatidyltransferase: pgsA (MFMK1_002165).
L-Asparagine <=> L-Aspartate. ATP + L-Aspartate + L-Glutamine + H2O <=> AMP + Diphosphate + L-Asparagine + L-Glutamate (R00578, EC 6.3.5.4). Catalysed by asparagine synthase (glutamine-hydrolysing): asnB (MFMK1_003134).
ITP <=> IDP. ATP + IDP <=> ADP + ITP (R00722, EC 2.7.4.6). Catalysed by nucleoside-diphosphate kinase: ndk.
2-Oxosuccinamate <=> Oxaloacetate. 2-Oxosuccinamate + H2O <=> Oxaloacetate + Ammonia (R00348, EC 3.5.1.3). Catalysed by omega-amidase: MFMK1_001684.
Deoxycytidine <=> dCMP. dCMP + H2O <=> Deoxycytidine + Orthophosphate (R01664, EC 3.1.3.5). Catalysed by 5'/3'-nucleotidase: surE.
O-Acetyl-L-homoserine <=> L-Homoserine. Acetyl-CoA + L-Homoserine <=> CoA + O-Acetyl-L-homoserine (R01776, EC 2.3.1.31). Catalysed by homoserine O-succinyltransferase/O-acetyltransferase: metA.
Nicotinamide-beta-riboside <=> Nicotinamide D-ribonucleotide. Nicotinamide D-ribonucleotide + H2O <=> Nicotinamide-beta-riboside + Orthophosphate (R02323, EC 3.1.3.5). Catalysed by 5'/3'-nucleotidase: surE.
Nicotinamide D-ribonucleotide <=> NAD+. NAD+ + H2O <=> AMP + Nicotinamide D-ribonucleotide (R00103, EC 3.6.1.22). Catalysed by NAD+ diphosphatase: nudC.
Nicotinamide D-ribonucleotide <=> NAD+. ATP + Nicotinamide D-ribonucleotide <=> Diphosphate + NAD+ (R00137, EC 2.7.7.18). Catalysed by nicotinate-nucleotide adenylyltransferase: nadD.
Deoxycytidine <=> Deoxyuridine. Deoxycytidine + H2O <=> Deoxyuridine + Ammonia (R02485, EC 3.5.4.5). Catalysed by cytidine deaminase: MFMK1_001089.
Deoxyuridine <=> dUMP. dUMP + H2O <=> Deoxyuridine + Orthophosphate (R02102, EC 3.1.3.5). Catalysed by 5'/3'-nucleotidase: surE.
2-Deoxy-D-ribose 5-phosphate <=> D-Glyceraldehyde 3-phosphate. 2-Deoxy-D-ribose 5-phosphate <=> D-Glyceraldehyde 3-phosphate + Acetaldehyde (R01066, EC 4.1.2.4). Catalysed by deoxyribose-phosphate aldolase: deoC (MFMK1_002487).
(3R)-3-Hydroxyacyl-[acyl-carrier protein] <=> trans-2,3-Dehydroacyl-[acyl-carrier protein]. (3R)-3-Hydroxyacyl-[acyl-carrier protein] <=> trans-2,3-Dehydroacyl-[acyl-carrier protein] + H2O (R10208, EC 4.2.1.59). Catalysed by 3-hydroxyacyl-[acyl-carrier-protein] dehydratase: fabZ.
UDP-N-acetylmuramoyl-L-alanine <=> UDP-N-acetylmuramoyl-L-alanyl-D-glutamate. ATP + UDP-N-acetylmuramoyl-L-alanine + D-Glutamate <=> ADP + Orthophosphate + UDP-N-acetylmuramoyl-L-alanyl-D-glutamate (R02783, EC 6.3.2.9). Catalysed by UDP-N-acetylmuramoylalanine--D-glutamate ligase: murD (MFMK1_001818).
UDP-N-acetylmuramoyl-L-alanyl-gamma-D-glutamyl-L-lysine <=> UDPMurNAc(oyl-L-Ala-D-gamma-Glu-L-Lys-D-Ala-D-Ala). ATP + UDP-N-acetylmuramoyl-L-alanyl-gamma-D-glutamyl-L-lysine + D-Alanyl-D-alanine <=> ADP + Orthophosphate + UDPMurNAc(oyl-L-Ala-D-gamma-Glu-L-Lys-D-Ala-D-Ala) (R04573, EC 6.3.2.10). Catalysed by UDP-N-acetylmuramoyl-tripeptide--D-alanyl-D-alanine ligase: MFMK1_001816.
UDPMurNAc(oyl-L-Ala-D-gamma-Glu-L-Lys-D-Ala-D-Ala) <=> MurAc(oyl-L-Ala-D-gamma-Glu-L-Lys-D-Ala-D-Ala)-diphospho-undecaprenol. UDPMurNAc(oyl-L-Ala-D-gamma-Glu-L-Lys-D-Ala-D-Ala) + di-trans,poly-cis-Undecaprenyl phosphate <=> UMP + MurAc(oyl-L-Ala-D-gamma-Glu-L-Lys-D-Ala-D-Ala)-diphospho-undecaprenol (R05629, EC 2.7.8.13). Catalysed by phospho-N-acetylmuramoyl-pentapeptide-transferase: mraY.
MurAc(oyl-L-Ala-D-gamma-Glu-L-Lys-D-Ala-D-Ala)-diphospho-undecaprenol <=> Undecaprenyl-diphospho-N-acetylmuramoyl-(N-acetylglucosamine)-L-alanyl-gamma-D-glutamyl-L-lysyl-D-alanyl-D-alanine. MurAc(oyl-L-Ala-D-gamma-Glu-L-Lys-D-Ala-D-Ala)-diphospho-undecaprenol + UDP-N-acetyl-alpha-D-glucosamine <=> Undecaprenyl-diphospho-N-acetylmuramoyl-(N-acetylglucosamine)-L-alanyl-gamma-D-glutamyl-L-lysyl-D-alanyl-D-alanine + UDP (R05662, EC 2.4.1.227). Catalysed by UDP-N-acetylglucosamine--N-acetylmuramyl-(pentapeptide) pyrophosphoryl-undecaprenol N-acetylglucosamine transferase: murG.
Vinylacetyl-CoA <=> Crotonoyl-CoA (R03031, EC 5.3.3.3). Catalysed by 4-hydroxybutyryl-CoA dehydratase / vinylacetyl-CoA-Delta-isomerase: MFMK1_002130, MFMK1_002462, MFMK1_002701.
UDP-N-acetylmuramoyl-L-alanine <=> UDP-N-acetylmuramate. ATP + UDP-N-acetylmuramate + L-Alanine <=> ADP + Orthophosphate + UDP-N-acetylmuramoyl-L-alanine (R03193, EC 6.3.2.8). Catalysed by UDP-N-acetylmuramate--alanine ligase: murC (MFMK1_001821).
3'-AMP <=> Adenosine. 3'-AMP + H2O <=> Adenosine + Orthophosphate (R01562, EC 3.1.3.6). Catalysed by 5'/3'-nucleotidase: surE.
3'-UMP <=> Uridine. 3'-UMP + H2O <=> Uridine + Orthophosphate (R01877, EC 3.1.3.6). Catalysed by 5'/3'-nucleotidase: surE.
Carbamate <=> Carbamoyl phosphate. ATP + Carbamate <=> ADP + Carbamoyl phosphate (R01395, EC 6.3.5.5). Catalysed by carbamoyl-phosphate synthase large subunit: carB; carbamoyl-phosphate synthase small subunit: carA.
D-Allose 6-phosphate <=> D-Allulose 6-phosphate (R09030, EC 5.3.1.6). Catalysed by ribose 5-phosphate isomerase B: rpiB.
Hydrogen selenide <=> Selenophosphoric acid. ATP + Hydrogen selenide + H2O <=> AMP + Selenophosphoric acid + Orthophosphate (R03595, EC 2.7.9.3). Catalysed by selenide, water dikinase: selD (MFMK1_000429).
Selenophosphoric acid <=> L-Selenocysteinyl-tRNA(Sec). L-Seryl-tRNA(Sec) + Selenophosphoric acid <=> L-Selenocysteinyl-tRNA(Sec) + Orthophosphate (R08219, EC 2.9.1.1). Catalysed by L-seryl-tRNA(Ser) seleniumtransferase: selA (MFMK1_000350).
Glutaminyl-tRNA <=> L-Glutamine. ATP + L-Glutamine + tRNA(Gln) <=> AMP + Diphosphate + Glutaminyl-tRNA (R03652, EC 6.1.1.18). Catalysed by glutaminyl-tRNA synthetase: MFMK1_000563.
Glutaminyl-tRNA <=> L-Glutamyl-tRNA(Gln). Glutaminyl-tRNA + L-Glutamate + Orthophosphate + ADP <=> L-Glutamyl-tRNA(Gln) + L-Glutamine + ATP + H2O (R03905, EC 6.3.5.7). Catalysed by aspartyl-tRNA(Asn)/glutamyl-tRNA(Gln) amidotransferase subunit A: gatA (MFMK1_003299); aspartyl-tRNA(Asn)/glutamyl-tRNA(Gln) amidotransferase subunit B: gatB (MFMK1_003298); aspartyl-tRNA(Asn)/glutamyl-tRNA(Gln) amidotransferase subunit C: gatC (MFMK1_003300).
L-Glutamyl-tRNA(Gln) <=> L-Glutamate. ATP + L-Glutamate + tRNA(Gln) <=> AMP + Diphosphate + L-Glutamyl-tRNA(Gln) (R03651, EC 6.1.1.24). Catalysed by nondiscriminating glutamyl-tRNA synthetase: gltX.
3'-CMP <=> Cytidine. 3'-CMP + H2O <=> Cytidine + Orthophosphate (R02370, EC 3.1.3.6). Catalysed by 5'/3'-nucleotidase: surE.
2-Hydroxyglutarate <=> 2-Hydroxyglutaryl-CoA. Acetyl-CoA + 2-Hydroxyglutarate <=> Acetate + 2-Hydroxyglutaryl-CoA (R04000, EC 2.8.3.12). Catalysed by glutaconate CoA-transferase, subunit A: MFMK1_001476; glutaconate CoA-transferase, subunit B: MFMK1_001477.
L-Selenomethionine <=> Selenomethionyl-tRNA(Met). ATP + L-Selenomethionine + tRNA(Met) <=> AMP + Diphosphate + Selenomethionyl-tRNA(Met) (R04773, EC 6.1.1.10). Catalysed by methionyl-tRNA synthetase: metG (MFMK1_000278).
Guanosine 3'-phosphate <=> Guanosine. Guanosine 3'-phosphate + H2O <=> Guanosine + Orthophosphate (R02148, EC 3.1.3.6). Catalysed by 5'/3'-nucleotidase: surE.
Cobalt-precorrin 3 <=> Cobalt-precorrin 4. Cobalt-precorrin 3 + S-Adenosyl-L-methionine <=> Cobalt-precorrin 4 + S-Adenosyl-L-homocysteine (R05809, EC 2.1.1.131). Catalysed by precorrin-3B C17-methyltransferase / cobalt-factor III methyltransferase: cobJ.
L-Allothreonine <=> Glycine. L-Allothreonine <=> Glycine + Acetaldehyde (R06171, EC 4.1.2.48). Catalysed by threonine aldolase: ltaE.
(S)-2-Aminobutanoate <=> 2-Oxobutanoate. (S)-2-Aminobutanoate + 2-Oxoglutarate <=> 2-Oxobutanoate + L-Glutamate (R10991, EC 2.6.1.42). Catalysed by branched-chain amino acid aminotransferase: ilvE.
Acyl-[acyl-carrier protein] <=> Acyl phosphate. Acyl-[acyl-carrier protein] + Orthophosphate <=> Acyl phosphate + Acyl-carrier protein (R12240, EC 2.3.1.274). Catalysed by phosphate acyltransferase: plsX (MFMK1_002022).
Acyl-[acyl-carrier protein] + Malonyl-[acyl-carrier protein] <=> 3-Oxoacyl-[acyl-carrier protein] + CO2 + Acyl-carrier protein (R02768, EC 2.3.1.179). Catalysed by 3-oxoacyl-[acyl-carrier-protein] synthase II: fabF.

[Other genes on the map]
atpB (MFMK1_000620): F-type H+-transporting ATPase subunit a [K02108]
atpF (MFMK1_000622): F-type H+-transporting ATPase subunit b [K02109]
atpE (MFMK1_000621): F-type H+-transporting ATPase subunit c [K02110]
atpA (MFMK1_000624): F-type H+/Na+-transporting ATPase subunit alpha [K02111; EC 7.1.2.2, 7.2.2.1]
atpD (MFMK1_000626): F-type H+/Na+-transporting ATPase subunit beta [K02112; EC 7.1.2.2, 7.2.2.1]
MFMK1_001814: stage V sporulation protein D [K08384]

The pathway described above: Metabolic pathways - Metallumcola ferriviriculae
KEGG pathway dbc01100

[Modules complete in this genome]
Lysine biosynthesis, DAP aminotransferase pathway, aspartate => lysine (M00527)
Valine/isoleucine biosynthesis, pyruvate => valine / 2-oxobutanoate => isoleucine (M00019)
Serine biosynthesis, glycerate-3P => serine (M00020)
Cysteine biosynthesis, serine => cysteine (M00021)
Shikimate pathway, phosphoenolpyruvate + erythrose-4P => chorismate (M00022)
Tryptophan biosynthesis, chorismate => tryptophan (M00023)
Histidine biosynthesis, PRPP => histidine (M00026)
Ornithine biosynthesis, glutamate => ornithine (M00028)
Adenine ribonucleotide biosynthesis, IMP => ADP,ATP (M00049)
Guanine ribonucleotide biosynthesis, IMP => GDP,GTP (M00050)
beta-Oxidation, acyl-CoA synthesis (M00086)
Citrate cycle, first carbon oxidation, oxaloacetate => 2-oxoglutarate (M00010)
Glycolysis, core module involving three-carbon compounds (M00002)
Gluconeogenesis, oxaloacetate => fructose-6P (M00003)
Glycolysis (Embden-Meyerhof pathway), glucose => pyruvate (M00001)
Pentose phosphate pathway, non-oxidative phase, fructose-6P => ribose-5P (M00007)
Proline biosynthesis, glutamate => proline (M00015)
Coenzyme A biosynthesis, pantothenate => CoA (M00120)
C5 isoprenoid biosynthesis, non-mevalonate pathway (M00096)
Isoleucine biosynthesis, threonine => 2-oxobutanoate => isoleucine (M00570)
F-type ATPase, prokaryotes and chloroplasts (M00157)
Leucine biosynthesis, 2-oxoisovalerate => 2-oxoisocaproate (M00432)
Fatty acid biosynthesis, elongation (M00083)
Pyruvate oxidation, pyruvate => acetyl-CoA (M00307)
beta-Oxidation (M00087)
Phosphatidylethanolamine (PE) biosynthesis, PA => PS => PE (M00093)
dTDP-L-Rha biosynthesis, Glc-1P => dTDP-L-Rha (M00793)
UDP-GlcNAc biosynthesis, prokaryotes, Fru-6P => UDP-GlcNAc (M00909)
Pyridoxal phosphate biosynthesis, R5P + glyceraldehyde-3P + glutamine => pyridoxal-P (M00916)
UDP-MurNAc biosynthesis, Fru-6P => UDP-MurNAc (M00995)
GDP-Man biosynthesis, Fru-6P => GDP-Man (M01000)
